One subsystem of KBase model GCF_000767615.3, a genome-scale metabolic model of Pandoraea pnomenusa: 10 reactions and 20 genes.
The model file names no subsystems; reactions are grouped by the subsystem or pathway that their identifiers have in BiGG, VMH, KEGG or MetaCyc, so a group may be only a fragment of its pathway.

1. 3-(2-hydroxyphenyl)propanoate,NADH2:oxygen oxidoreductase(3-hydroxylating), EC 1.14.13.4
   NADH + O2 + H+ + Melilotate => H2O + NAD + 2,3-Dihydroxyphenylpropanoate  (cytosol)
   Genes: LV28_RS30575 and LV28_RS43545

2. L-Phenylalanine,tetrahydrobiopterin:oxygen oxidoreductase (4-hydroxylating), EC 1.14.16.1
   O2 + L-Phenylalanine + Tetrahydrobiopterin => H2O + L-Tyrosine + Dihydrobiopterin  (cytosol)
   Genes: LV28_RS11755

3. Phenylacetate:CoA ligase, EC 6.2.1.30
   ATP + CoA + PACT => PPi + AMP + 2 H+ + Phenylacetyl-CoA  (cytosol)
   Genes: LV28_RS26920

4. (S)-3-hydroxyacyl-CoA:NAD+ oxidoreductase, EC 1.1.1.157, 1.1.1.35
   NAD + 4 H+ + (3S)-3-Hydroxyadipyl-CoA <=> NADH + 3-Oxoadipyl-CoA  (cytosol)
   Genes: LV28_RS29355 and LV28_RS44400 and LV28_RS39110 and LV28_RS35345 and LV28_RS40865 and LV28_RS34870

5. 4-hydroxy-2-oxopentanoate pyruvate-lyase (acetaldehyde-forming), EC 4.1.3.39
   Pyruvate + Acetaldehyde <=> 4-Hydroxy-2-oxovalerate  (cytosol)
   Genes: LV28_RS40995

6. (2E)-3-(3-hydroxyphenyl)prop-2-enoate,NADH:oxygen oxidoreductase (2-hydroxylating), EC 1.14.13.127
   NADH + O2 + H+ + 3-Coumaric acid => H2O + NAD + 2,3-dihydroxicinnamic acid  (cytosol)
   Genes: LV28_RS30575 and LV28_RS43545

7. 2-oxopent-4-enoate hydratase, EC 4.2.1.80
   H2O + Oxopent-4-enoate => 4-Hydroxy-2-oxovalerate  (cytosol)
   Genes: LV28_RS40600 and LV28_RS42495 and LV28_RS43555

8. 3-(3-hydroxyphenyl)propanoate,NADH:oxygen oxidoreductase (2-hydroxylating), EC 1.14.13.127
   NADH + O2 + H+ + Dihydro-3-coumaric acid => H2O + NAD + 2,3-Dihydroxyphenylpropanoate  (cytosol)
   Genes: LV28_RS30575 and LV28_RS43545

9. L-Phenylalanine:2-oxoglutarate aminotransferase, EC 2.6.1.1, 2.6.1.5, 2.6.1.57
   2-Oxoglutarate + L-Phenylalanine <=> L-Glutamate + Phenylpyruvate  (cytosol)
   Genes: (LV28_RS26000 and LV28_RS38900) or (LV28_RS39550 and LV28_RS44975 and LV28_RS25545)

10. Phenylpyruvate:oxygen oxidoreductase (hydroxylating,decarboxylating), EC 1.13.11.27
   O2 + Phenylpyruvate => CO2 + 2-Hydroxyphenylacetate  (cytosol)
   Genes: LV28_RS44965

Genes: LV28_RS30575, LV28_RS43545, LV28_RS44965, LV28_RS11755, LV28_RS26920, LV28_RS29355, LV28_RS44400, LV28_RS39110, LV28_RS35345, LV28_RS40865, LV28_RS34870, LV28_RS40995, LV28_RS40600, LV28_RS42495, LV28_RS43555, LV28_RS26000, LV28_RS38900, LV28_RS39550, LV28_RS44975, LV28_RS25545

Subsystem: Phenylalanine metabolism